Organism: Bos taurus
Category: Metabolite Pathway / Metabolic
Propagated by homology from SMP0021276

## Reactions among these elements
1. Dihydroxyacetone phosphate + NADH => Glycerol 3-phosphate + NAD; enzyme: Glycerol-3-phosphate dehydrogenase [NAD(+)], cytoplasmic (GPD1)
2. Palmitoleyl-CoA + Glycerol 3-phosphate => Coenzyme A + LysoPA(16:1(9Z)/0:0); enzyme: Glycerol-3-phosphate acyltransferase (GNPAT), glycerol-3-phosphate acyltransferase
3. LysoPA(16:1(9Z)/0:0) + Docosanoyl-CoA => Coenzyme A + PA(16:1(9Z)/22:0); enzyme: 1-Acyl-sn-glycerol-3-phosphate acyltransferase (AGPAT1)
4. PA(16:1(9Z)/22:0) + Water => DG(16:1(9Z)/22:0/0:0) + Phosphate; enzyme: Phosphatidate phosphatase
5. DG(16:1(9Z)/22:0/0:0) + Stearidonoyl-CoA => TG(16:1(9Z)/22:0/18:4(6Z,9Z,12Z,15Z)) + Coenzyme A; enzyme: Diacylglycerol O-acyltransferase

## Proteins
Glycerol-3-phosphate dehydrogenase [NAD(+)], cytoplasmic (GPD1, Q5EA88)

## Metabolites
Coenzyme A; DG(16:1(9Z)/22:0/0:0); Dihydroxyacetone phosphate; Docosanoyl-CoA; Glycerol 3-phosphate; Hydrogen Ion; LysoPA(16:1(9Z)/0:0); NAD; NADH; PA(16:1(9Z)/22:0); Palmitoleyl-CoA; Phosphate; Stearidonoyl-CoA; TG(16:1(9Z)/22:0/18:4(6Z,9Z,12Z,15Z)); Water

## Description
A triglyceride (TG, triacylglycerol, TAG, or triacylglyceride) is an ester derived from glycerol and three fatty acids. Triglycerides are the main constituents of body fat in humans and other animals, as well as vegetable fat. They are also present in the blood to enable the bidirectional transference of adipose fat and blood glucose from the liver, and are a major component of human skin oils. (Wikipedia) De novo biosynthesis of triglycerides is also known as the phosphatidic acid pathway, and it is mainly associated with the liver and adipose tissue. All membrane-localized enzymes are coloured dark green in the image. First, dihydroxyacetone phosphate (or glycerone phosphate) from glycolysis is used by the cytosolic enzyme glycerol-3-phosphate dehydrogenase [NAD(+)] to synthesize sn-glycerol 3-phosphate. Second, the mitochondrial outer membrane enzyme glycerol-3-phosphate acyltransferase esterifies an acyl-group to the sn-1 position of sn-glycerol 3-phosphate to form 1-acyl-sn-glycerol 3-phosphate (lysophosphatidic acid or LPA). The next three steps are localized to the endoplasmic reticulum membrane. The enzyme 1-acyl-sn-glycerol-3-phosphate acyltransferase converts LPA into phosphatidic acid (1,2-diacyl-sn-glycerol 3-phosphate) by esterifying an acyl-group to the sn-2 position of the glycerol backbone. Next, magnesium-dependent phosphatidate phosphatase catalyzes the conversion of phosphatidic acid into diacylglycerol. Last, the enzyme diacylglycerol O-acyltransferase synthesizes triacylglycerol from diacylglycerol and a fatty acyl-CoA.

## References
PMID 16305752, PMID 16276094, PMID 11860120, PMID 19393038, PMID 11827942, PMID 12077321

Pathway: De Novo Triacylglycerol Biosynthesis TG(16:1(9Z)/22:0/18:4(6Z,9Z,12Z,15Z)) (SMP0154486, PW156155)